Transport in an organism or community that the file does not name (part 32 of 101)
Subsystem of modelKMX_PHO (edkerk/pcSecYeastSpecies), a genome-scale metabolic model of an organism or community that the file does not name. It holds 21476 reactions and 269 genes.
The model file names no subsystems; reactions are grouped by the subsystem or pathway that their identifiers have in BiGG, VMH, KEGG or MetaCyc, so a group may be only a fragment of its pathway.

- H2O[endoplasmic reticulum] + GTP [endoplasmic reticulum] + KLMA_80054 [endoplasmic reticulum] → H+[endoplasmic reticulum] + GDP [endoplasmic reticulum] + phosphate [endoplasmic reticulum] + KLMA_80054_COP_coated [endoplasmic reticulum]. KLMA_80054_COPII_TransM_ERGL1B_sec_Sec12p_Sar1p_Sec23p_Sec24p_Bet1p_Bos1p_complex Pre budding complex forming for soluble proteins, no gene assigned.
- KLMA_80054_COP_coated [endoplasmic reticulum] → KLMA 80054 COP coated [cytoplasm]. KLMA_80054_COPII_common_ERGLA_Sec12p_Sar1p_Sec23p_Sec24p_Erv29p COPII formation, no gene assigned.
- H2O [cytoplasm] + GTP [cytoplasm] + KLMA 80054 COP coated [cytoplasm] → H+ [cytoplasm] + phosphate [cytoplasm] + GDP [cytoplasm] + KLMA_80054[Golgi] [Golgi]. KLMA_80054_COPII_common_ERGLA_Ypt1p_Uso1p_bug1p_Bet3p_Bet5p_Trs20p_Trs23p_Trs31p_Trs33p COPII fusion, no gene assigned.
- H2O[endoplasmic reticulum] + KLMA_80062_G3M9 [endoplasmic reticulum] → D-glucose[endoplasmic reticulum] + KLMA_80062_G2M9 [endoplasmic reticulum]. KLMA_80062_ERNG_FLI_NG_Cwh41p_complex ER Glycan trimming I, no gene assigned.
- H2O[endoplasmic reticulum] + KLMA_80062_G2M9 [endoplasmic reticulum] → D-glucose[endoplasmic reticulum] + KLMA_80062_G1M9 [endoplasmic reticulum]. KLMA_80062_ERNG_FLII_NG_Rot2p_complex ER Glycan trimming II, no gene assigned.
- H2O[endoplasmic reticulum] + KLMA_80062_G1M9 [endoplasmic reticulum] → D-glucose[endoplasmic reticulum] + KLMA_80062_M9 [endoplasmic reticulum]. KLMA_80062_ERNG_FLIII_NG_Rot2p_complex ER Glycan trimming III, no gene assigned.
- H2O[endoplasmic reticulum] + KLMA_80062_M9 [endoplasmic reticulum] → D-mannose [endoplasmic reticulum] + KLMA_80062_M8 [endoplasmic reticulum]. KLMA_80062_ERNG_FLIV_NG_Mns1p_complex ER demanosylation I, no gene assigned.
- H2O[endoplasmic reticulum] + GTP [endoplasmic reticulum] + KLMA_80062_M8 [endoplasmic reticulum] → H+[endoplasmic reticulum] + GDP [endoplasmic reticulum] + phosphate [endoplasmic reticulum] + KLMA_80062_M8_COP_coated [endoplasmic reticulum]. KLMA_80062_M8_COPII_TransM_ERGL1B_sec_Sec12p_Sar1p_Sec23p_Sec24p_Bet1p_Bos1p_complex Pre budding complex forming for soluble proteins, no gene assigned.
- KLMA_80062_M8_COP_coated [endoplasmic reticulum] → KLMA 80062 M8 COP coated [cytoplasm]. KLMA_80062_M8_COPII_common_ERGLA_Sec12p_Sar1p_Sec23p_Sec24p_Erv29p COPII formation, no gene assigned.
- H2O [cytoplasm] + GTP [cytoplasm] + KLMA 80062 M8 COP coated [cytoplasm] → H+ [cytoplasm] + phosphate [cytoplasm] + GDP [cytoplasm] + KLMA 80062 M8[Golgi] [Golgi]. KLMA_80062_M8_COPII_common_ERGLA_Ypt1p_Uso1p_bug1p_Bet3p_Bet5p_Trs20p_Trs23p_Trs31p_Trs33p COPII fusion, no gene assigned.
- 19 H2O[endoplasmic reticulum] + 19 ATP [endoplasmic reticulum] + KLMA_80062_M9 [endoplasmic reticulum] → 19 H+[endoplasmic reticulum] + 19 phosphate [endoplasmic reticulum] + 19 ADP [endoplasmic reticulum] + KLMA_80062_M9_misf [endoplasmic reticulum]. KLMA 80062 M9 ERAD misfold sec Kar2p complex, no gene assigned.
- H2O[endoplasmic reticulum] + KLMA_80062_M9_misf_G1 [endoplasmic reticulum] → D-mannose [endoplasmic reticulum] + KLMA_80062_M9_misf_G2 [endoplasmic reticulum]. KLMA_80062_M9_ER demanosylation_s_ERAD3A_sec_Mns1p_complex, no gene assigned.
- H2O[endoplasmic reticulum] + KLMA_80062_M9_misf_G2 [endoplasmic reticulum] → D-mannose [endoplasmic reticulum] + KLMA_80062_M9_misf_G3 [endoplasmic reticulum]. KLMA_80062_M9_ERNG_FL_NG_Htm1p_Pdi1P complex ER demanosylation, no gene assigned.
- 190 H2O[endoplasmic reticulum] + 190 ATP [endoplasmic reticulum] + KLMA_80062_M9_misf2 [endoplasmic reticulum] → 190 H+[endoplasmic reticulum] + 190 phosphate [endoplasmic reticulum] + 190 ADP [endoplasmic reticulum] + KLMA_80062_M9_misfolding_acc [endoplasmic reticulum]. KLMA 80062 M9 cycle accumulation sec acc kar2p complex, no gene assigned.
- 14 H2O[endoplasmic reticulum] + 14 ATP [endoplasmic reticulum] + KLMA_80063_OG_M1 [endoplasmic reticulum] → 14 H+[endoplasmic reticulum] + 14 phosphate [endoplasmic reticulum] + 14 ADP [endoplasmic reticulum] + KLMA_80063_OG_M1_misf [endoplasmic reticulum]. KLMA 80063 OG M1 ERAD misfold sec Kar2p complex, no gene assigned.
- 140 H2O[endoplasmic reticulum] + 140 ATP [endoplasmic reticulum] + KLMA_80063_OG_M1_misf2 [endoplasmic reticulum] → 140 H+[endoplasmic reticulum] + 140 phosphate [endoplasmic reticulum] + 140 ADP [endoplasmic reticulum] + KLMA_80063_OG_M1_misfolding_acc [endoplasmic reticulum]. KLMA 80063 OG M1 cycle accumulation sec acc kar2p complex, no gene assigned.
- H2O[endoplasmic reticulum] + GTP [endoplasmic reticulum] + KLMA_80063_OG_M1 [endoplasmic reticulum] → H+[endoplasmic reticulum] + GDP [endoplasmic reticulum] + phosphate [endoplasmic reticulum] + KLMA_80063_OG_M1_COP_coated [endoplasmic reticulum]. KLMA_80063_OG_M1_COPII_TransM_ERGL1B_sec_Sec12p_Sar1p_Sec23p_Sec24p_Bet1p_Bos1p_complex Pre budding complex forming for soluble proteins, no gene assigned.
- KLMA_80063_OG_M1_COP_coated [endoplasmic reticulum] → KLMA 80063 OG M1 COP coated [cytoplasm]. KLMA_80063_OG_M1_COPII_common_ERGLA_Sec12p_Sar1p_Sec23p_Sec24p_Erv29p COPII formation, no gene assigned.
- H2O [cytoplasm] + GTP [cytoplasm] + KLMA 80063 OG M1 COP coated [cytoplasm] → H+ [cytoplasm] + phosphate [cytoplasm] + GDP [cytoplasm] + KLMA 80063 OG M1[Golgi] [Golgi]. KLMA_80063_OG_M1_COPII_common_ERGLA_Ypt1p_Uso1p_bug1p_Bet3p_Bet5p_Trs20p_Trs23p_Trs31p_Trs33p COPII fusion, no gene assigned.
- H2O[endoplasmic reticulum] + KLMA_80064_G3M9 [endoplasmic reticulum] → D-glucose[endoplasmic reticulum] + KLMA_80064_G2M9 [endoplasmic reticulum]. KLMA_80064_ERNG_FLI_NG_Cwh41p_complex ER Glycan trimming I, no gene assigned.
- H2O[endoplasmic reticulum] + KLMA_80064_G2M9 [endoplasmic reticulum] → D-glucose[endoplasmic reticulum] + KLMA_80064_G1M9 [endoplasmic reticulum]. KLMA_80064_ERNG_FLII_NG_Rot2p_complex ER Glycan trimming II, no gene assigned.
- H2O[endoplasmic reticulum] + KLMA_80064_G1M9 [endoplasmic reticulum] → D-glucose[endoplasmic reticulum] + KLMA_80064_M9 [endoplasmic reticulum]. KLMA_80064_ERNG_FLIII_NG_Rot2p_complex ER Glycan trimming III, no gene assigned.
- H2O[endoplasmic reticulum] + KLMA_80064_M9 [endoplasmic reticulum] → D-mannose [endoplasmic reticulum] + KLMA_80064_M8 [endoplasmic reticulum]. KLMA_80064_ERNG_FLIV_NG_Mns1p_complex ER demanosylation I, no gene assigned.
- H2O[endoplasmic reticulum] + GTP [endoplasmic reticulum] + KLMA_80064_M8 [endoplasmic reticulum] → H+[endoplasmic reticulum] + GDP [endoplasmic reticulum] + phosphate [endoplasmic reticulum] + KLMA_80064_M8_COP_coated [endoplasmic reticulum]. KLMA_80064_M8_COPII_TransM_ERGL1B_sec_Sec12p_Sar1p_Sec23p_Sec24p_Bet1p_Bos1p_complex Pre budding complex forming for soluble proteins, no gene assigned.
- KLMA_80064_M8_COP_coated [endoplasmic reticulum] → KLMA 80064 M8 COP coated [cytoplasm]. KLMA_80064_M8_COPII_common_ERGLA_Sec12p_Sar1p_Sec23p_Sec24p_Erv29p COPII formation, no gene assigned.
- H2O [cytoplasm] + GTP [cytoplasm] + KLMA 80064 M8 COP coated [cytoplasm] → H+ [cytoplasm] + phosphate [cytoplasm] + GDP [cytoplasm] + KLMA 80064 M8[Golgi] [Golgi]. KLMA_80064_M8_COPII_common_ERGLA_Ypt1p_Uso1p_bug1p_Bet3p_Bet5p_Trs20p_Trs23p_Trs31p_Trs33p COPII fusion, no gene assigned.
- 19 H2O[endoplasmic reticulum] + 19 ATP [endoplasmic reticulum] + KLMA_80064_M9 [endoplasmic reticulum] → 19 H+[endoplasmic reticulum] + 19 phosphate [endoplasmic reticulum] + 19 ADP [endoplasmic reticulum] + KLMA_80064_M9_misf [endoplasmic reticulum]. KLMA 80064 M9 ERAD misfold sec Kar2p complex, no gene assigned.
- H2O[endoplasmic reticulum] + KLMA_80064_M9_misf_G1 [endoplasmic reticulum] → D-mannose [endoplasmic reticulum] + KLMA_80064_M9_misf_G2 [endoplasmic reticulum]. KLMA_80064_M9_ER demanosylation_s_ERAD3A_sec_Mns1p_complex, no gene assigned.
- H2O[endoplasmic reticulum] + KLMA_80064_M9_misf_G2 [endoplasmic reticulum] → D-mannose [endoplasmic reticulum] + KLMA_80064_M9_misf_G3 [endoplasmic reticulum]. KLMA_80064_M9_ERNG_FL_NG_Htm1p_Pdi1P complex ER demanosylation, no gene assigned.
- 190 H2O[endoplasmic reticulum] + 190 ATP [endoplasmic reticulum] + KLMA_80064_M9_misf2 [endoplasmic reticulum] → 190 H+[endoplasmic reticulum] + 190 phosphate [endoplasmic reticulum] + 190 ADP [endoplasmic reticulum] + KLMA_80064_M9_misfolding_acc [endoplasmic reticulum]. KLMA 80064 M9 cycle accumulation sec acc kar2p complex, no gene assigned.
- 8 H2O[endoplasmic reticulum] + 8 ATP [endoplasmic reticulum] + KLMA_80068 [endoplasmic reticulum] → 8 H+[endoplasmic reticulum] + 8 phosphate [endoplasmic reticulum] + 8 ADP [endoplasmic reticulum] + KLMA_80068_misf [endoplasmic reticulum]. KLMA 80068 ERAD misfold sec Kar2p complex, no gene assigned.
- 80 H2O[endoplasmic reticulum] + 80 ATP [endoplasmic reticulum] + KLMA_80068_misf2 [endoplasmic reticulum] → 80 H+[endoplasmic reticulum] + 80 phosphate [endoplasmic reticulum] + 80 ADP [endoplasmic reticulum] + KLMA_80068_misfolding_acc [endoplasmic reticulum]. KLMA 80068 cycle accumulation sec acc kar2p complex, no gene assigned.
- 6-O-2-O-((2-aminoethyl)phosphoryl)-alpha-D-mannosyl-(1-2)-{alpha-D-mannosyl-2-O-((2-aminoethyl)phosphoryl)-(1-2)-alpha-D-mannosyl-(1-6)-2-O-((2-aminoethyl)phosphoryl)-alpha-D-mannosyl-(1-4)-alpha-D-glucosaminyl}-O-acyl-1-phosphatidyl-1D-myo-inositol [endoplasmic reticulum] + KLMA_60419 [endoplasmic reticulum] → H2O[endoplasmic reticulum] + KLMA_60419_GPI_G1 [endoplasmic reticulum]. KLMA_60419_GPI_the luminal part of the protein is attached to a GPI anchor via a phosphoethanolaminethe luminal part of the protein is attached to a GPI anchor via a phosphoethanolamine_GPIR_complex, no gene assigned.
- KLMA_60419_GPI_G1 [endoplasmic reticulum] → palmitate [endoplasmic reticulum membrane] + KLMA_60419_GPI_G2 [endoplasmic reticulum]. KLMA_60419_GPI_removes the acyl chain from the inositol_Bst1p, no gene assigned.
- H2O[endoplasmic reticulum] + GTP [endoplasmic reticulum] + KLMA_80068 [endoplasmic reticulum] → H+[endoplasmic reticulum] + GDP [endoplasmic reticulum] + phosphate [endoplasmic reticulum] + KLMA_80068_COP_coated [endoplasmic reticulum]. KLMA_80068_COPII_TransM_ERGL1B_sec_Sec12p_Sar1p_Sec23p_Sec24p_Bet1p_Bos1p_complex Pre budding complex forming for soluble proteins, no gene assigned.
- KLMA_80068_COP_coated [endoplasmic reticulum] → KLMA 80068 COP coated [cytoplasm]. KLMA_80068_COPII_common_ERGLA_Sec12p_Sar1p_Sec23p_Sec24p_Erv29p COPII formation, no gene assigned.
- H2O [cytoplasm] + GTP [cytoplasm] + KLMA 80068 COP coated [cytoplasm] → H+ [cytoplasm] + phosphate [cytoplasm] + GDP [cytoplasm] + KLMA_80068[Golgi] [Golgi]. KLMA_80068_COPII_common_ERGLA_Ypt1p_Uso1p_bug1p_Bet3p_Bet5p_Trs20p_Trs23p_Trs31p_Trs33p COPII fusion, no gene assigned.
- 5 H2O[endoplasmic reticulum] + KLMA_80071_OG_M1_G3M9 [endoplasmic reticulum] → 5 D-glucose[endoplasmic reticulum] + KLMA_80071_OG_M1_G2M9 [endoplasmic reticulum]. KLMA_80071_OG_M1_ERNG_FLI_NG_Cwh41p_complex ER Glycan trimming I, no gene assigned.
- 5 H2O[endoplasmic reticulum] + KLMA_80071_OG_M1_G2M9 [endoplasmic reticulum] → 5 D-glucose[endoplasmic reticulum] + KLMA_80071_OG_M1_G1M9 [endoplasmic reticulum]. KLMA_80071_OG_M1_ERNG_FLII_NG_Rot2p_complex ER Glycan trimming II, no gene assigned.
- 5 H2O[endoplasmic reticulum] + KLMA_80071_OG_M1_G1M9 [endoplasmic reticulum] → 5 D-glucose[endoplasmic reticulum] + KLMA_80071_OG_M1_M9 [endoplasmic reticulum]. KLMA_80071_OG_M1_ERNG_FLIII_NG_Rot2p_complex ER Glycan trimming III, no gene assigned.
- 5 H2O[endoplasmic reticulum] + KLMA_80071_OG_M1_M9 [endoplasmic reticulum] → 5 D-mannose [endoplasmic reticulum] + KLMA_80071_OG_M1_M8 [endoplasmic reticulum]. KLMA_80071_OG_M1_ERNG_FLIV_NG_Mns1p_complex ER demanosylation I, no gene assigned.
- H2O[endoplasmic reticulum] + GTP [endoplasmic reticulum] + KLMA_80071_OG_M1_M8 [endoplasmic reticulum] → H+[endoplasmic reticulum] + GDP [endoplasmic reticulum] + phosphate [endoplasmic reticulum] + KLMA_80071_OG_M1_M8_COP_coated [endoplasmic reticulum]. KLMA_80071_OG_M1_M8_COPII_TransM_ERGL1B_sec_Sec12p_Sar1p_Sec23p_Sec24p_Bet1p_Bos1p_complex Pre budding complex forming for soluble proteins, no gene assigned.
- KLMA_80071_OG_M1_M8_COP_coated [endoplasmic reticulum] → KLMA 80071 OG M1 M8 COP coated [cytoplasm]. KLMA_80071_OG_M1_M8_COPII_common_ERGLA_Sec12p_Sar1p_Sec23p_Sec24p_Erv29p COPII formation, no gene assigned.
- H2O [cytoplasm] + GTP [cytoplasm] + KLMA 80071 OG M1 M8 COP coated [cytoplasm] → H+ [cytoplasm] + phosphate [cytoplasm] + GDP [cytoplasm] + KLMA 80071 OG M1 M8[Golgi] [Golgi]. KLMA_80071_OG_M1_M8_COPII_common_ERGLA_Ypt1p_Uso1p_bug1p_Bet3p_Bet5p_Trs20p_Trs23p_Trs31p_Trs33p COPII fusion, no gene assigned.
- 15 H2O[endoplasmic reticulum] + 15 ATP [endoplasmic reticulum] + KLMA_80071_OG_M1_M9 [endoplasmic reticulum] → 15 H+[endoplasmic reticulum] + 15 phosphate [endoplasmic reticulum] + 15 ADP [endoplasmic reticulum] + KLMA_80071_OG_M1_M9_misf [endoplasmic reticulum]. KLMA 80071 OG M1 M9 ERAD misfold sec Kar2p complex, no gene assigned.
- 5 H2O[endoplasmic reticulum] + KLMA_80071_OG_M1_M9_misf_G1 [endoplasmic reticulum] → 5 D-mannose [endoplasmic reticulum] + KLMA_80071_OG_M1_M9_misf_G2 [endoplasmic reticulum]. KLMA_80071_OG_M1_M9_ER demanosylation_s_ERAD3A_sec_Mns1p_complex, no gene assigned.
- 5 H2O[endoplasmic reticulum] + KLMA_80071_OG_M1_M9_misf_G2 [endoplasmic reticulum] → 5 D-mannose [endoplasmic reticulum] + KLMA_80071_OG_M1_M9_misf_G3 [endoplasmic reticulum]. KLMA_80071_OG_M1_M9_ERNG_FL_NG_Htm1p_Pdi1P complex ER demanosylation, no gene assigned.
- 150 H2O[endoplasmic reticulum] + 150 ATP [endoplasmic reticulum] + KLMA_80071_OG_M1_M9_misf2 [endoplasmic reticulum] → 150 H+[endoplasmic reticulum] + 150 phosphate [endoplasmic reticulum] + 150 ADP [endoplasmic reticulum] + KLMA_80071_OG_M1_M9_misfolding_acc [endoplasmic reticulum]. KLMA 80071 OG M1 M9 cycle accumulation sec acc kar2p complex, no gene assigned.
- 3 H2O[endoplasmic reticulum] + KLMA_80074_G3M9 [endoplasmic reticulum] → 3 D-glucose[endoplasmic reticulum] + KLMA_80074_G2M9 [endoplasmic reticulum]. KLMA_80074_ERNG_FLI_NG_Cwh41p_complex ER Glycan trimming I, no gene assigned.
- 3 H2O[endoplasmic reticulum] + KLMA_80074_G2M9 [endoplasmic reticulum] → 3 D-glucose[endoplasmic reticulum] + KLMA_80074_G1M9 [endoplasmic reticulum]. KLMA_80074_ERNG_FLII_NG_Rot2p_complex ER Glycan trimming II, no gene assigned.
- 3 H2O[endoplasmic reticulum] + KLMA_80074_G1M9 [endoplasmic reticulum] → 3 D-glucose[endoplasmic reticulum] + KLMA_80074_M9 [endoplasmic reticulum]. KLMA_80074_ERNG_FLIII_NG_Rot2p_complex ER Glycan trimming III, no gene assigned.
- 3 H2O[endoplasmic reticulum] + KLMA_80074_M9 [endoplasmic reticulum] → 3 D-mannose [endoplasmic reticulum] + KLMA_80074_M8 [endoplasmic reticulum]. KLMA_80074_ERNG_FLIV_NG_Mns1p_complex ER demanosylation I, no gene assigned.
- H2O[endoplasmic reticulum] + GTP [endoplasmic reticulum] + KLMA_80074_M8 [endoplasmic reticulum] → H+[endoplasmic reticulum] + GDP [endoplasmic reticulum] + phosphate [endoplasmic reticulum] + KLMA_80074_M8_COP_coated [endoplasmic reticulum]. KLMA_80074_M8_COPII_TransM_ERGL1B_sec_Sec12p_Sar1p_Sec23p_Sec24p_Bet1p_Bos1p_complex Pre budding complex forming for soluble proteins, no gene assigned.
- KLMA_80074_M8_COP_coated [endoplasmic reticulum] → KLMA 80074 M8 COP coated [cytoplasm]. KLMA_80074_M8_COPII_common_ERGLA_Sec12p_Sar1p_Sec23p_Sec24p_Erv29p COPII formation, no gene assigned.
- H2O [cytoplasm] + GTP [cytoplasm] + KLMA 80074 M8 COP coated [cytoplasm] → H+ [cytoplasm] + phosphate [cytoplasm] + GDP [cytoplasm] + KLMA 80074 M8[Golgi] [Golgi]. KLMA_80074_M8_COPII_common_ERGLA_Ypt1p_Uso1p_bug1p_Bet3p_Bet5p_Trs20p_Trs23p_Trs31p_Trs33p COPII fusion, no gene assigned.
- 13 H2O[endoplasmic reticulum] + 13 ATP [endoplasmic reticulum] + KLMA_80074_M9 [endoplasmic reticulum] → 13 H+[endoplasmic reticulum] + 13 phosphate [endoplasmic reticulum] + 13 ADP [endoplasmic reticulum] + KLMA_80074_M9_misf [endoplasmic reticulum]. KLMA 80074 M9 ERAD misfold sec Kar2p complex, no gene assigned.
- 3 H2O[endoplasmic reticulum] + KLMA_80074_M9_misf_G1 [endoplasmic reticulum] → 3 D-mannose [endoplasmic reticulum] + KLMA_80074_M9_misf_G2 [endoplasmic reticulum]. KLMA_80074_M9_ER demanosylation_s_ERAD3A_sec_Mns1p_complex, no gene assigned.
- 3 H2O[endoplasmic reticulum] + KLMA_80074_M9_misf_G2 [endoplasmic reticulum] → 3 D-mannose [endoplasmic reticulum] + KLMA_80074_M9_misf_G3 [endoplasmic reticulum]. KLMA_80074_M9_ERNG_FL_NG_Htm1p_Pdi1P complex ER demanosylation, no gene assigned.
- 130 H2O[endoplasmic reticulum] + 130 ATP [endoplasmic reticulum] + KLMA_80074_M9_misf2 [endoplasmic reticulum] → 130 H+[endoplasmic reticulum] + 130 phosphate [endoplasmic reticulum] + 130 ADP [endoplasmic reticulum] + KLMA_80074_M9_misfolding_acc [endoplasmic reticulum]. KLMA 80074 M9 cycle accumulation sec acc kar2p complex, no gene assigned.
- 14 H2O[endoplasmic reticulum] + 14 ATP [endoplasmic reticulum] + KLMA_80101 [endoplasmic reticulum] → 14 H+[endoplasmic reticulum] + 14 phosphate [endoplasmic reticulum] + 14 ADP [endoplasmic reticulum] + KLMA_80101_misf [endoplasmic reticulum]. KLMA 80101 ERAD misfold sec Kar2p complex, no gene assigned.
- 140 H2O[endoplasmic reticulum] + 140 ATP [endoplasmic reticulum] + KLMA_80101_misf2 [endoplasmic reticulum] → 140 H+[endoplasmic reticulum] + 140 phosphate [endoplasmic reticulum] + 140 ADP [endoplasmic reticulum] + KLMA_80101_misfolding_acc [endoplasmic reticulum]. KLMA 80101 cycle accumulation sec acc kar2p complex, no gene assigned.
- H2O[endoplasmic reticulum] + GTP [endoplasmic reticulum] + KLMA_80101 [endoplasmic reticulum] → H+[endoplasmic reticulum] + GDP [endoplasmic reticulum] + phosphate [endoplasmic reticulum] + KLMA_80101_COP_coated [endoplasmic reticulum]. KLMA_80101_COPII_TransM_ERGL1B_sec_Sec12p_Sar1p_Sec23p_Sec24p_Bet1p_Bos1p_complex Pre budding complex forming for soluble proteins, no gene assigned.
- KLMA_80101_COP_coated [endoplasmic reticulum] → KLMA 80101 COP coated [cytoplasm]. KLMA_80101_COPII_common_ERGLA_Sec12p_Sar1p_Sec23p_Sec24p_Erv29p COPII formation, no gene assigned.
- H2O [cytoplasm] + GTP [cytoplasm] + KLMA 80101 COP coated [cytoplasm] → H+ [cytoplasm] + phosphate [cytoplasm] + GDP [cytoplasm] + KLMA_80101[Golgi] [Golgi]. KLMA_80101_COPII_common_ERGLA_Ypt1p_Uso1p_bug1p_Bet3p_Bet5p_Trs20p_Trs23p_Trs31p_Trs33p COPII fusion, no gene assigned.
- 2 H2O[endoplasmic reticulum] + KLMA_80106_G3M9 [endoplasmic reticulum] → 2 D-glucose[endoplasmic reticulum] + KLMA_80106_G2M9 [endoplasmic reticulum]. KLMA_80106_ERNG_FLI_NG_Cwh41p_complex ER Glycan trimming I, no gene assigned.
- 2 H2O[endoplasmic reticulum] + KLMA_80106_G2M9 [endoplasmic reticulum] → 2 D-glucose[endoplasmic reticulum] + KLMA_80106_G1M9 [endoplasmic reticulum]. KLMA_80106_ERNG_FLII_NG_Rot2p_complex ER Glycan trimming II, no gene assigned.
- 2 H2O[endoplasmic reticulum] + KLMA_80106_G1M9 [endoplasmic reticulum] → 2 D-glucose[endoplasmic reticulum] + KLMA_80106_M9 [endoplasmic reticulum]. KLMA_80106_ERNG_FLIII_NG_Rot2p_complex ER Glycan trimming III, no gene assigned.
- 2 H2O[endoplasmic reticulum] + KLMA_80106_M9 [endoplasmic reticulum] → 2 D-mannose [endoplasmic reticulum] + KLMA_80106_M8 [endoplasmic reticulum]. KLMA_80106_ERNG_FLIV_NG_Mns1p_complex ER demanosylation I, no gene assigned.
- H2O[endoplasmic reticulum] + GTP [endoplasmic reticulum] + KLMA_80106_M8 [endoplasmic reticulum] → H+[endoplasmic reticulum] + GDP [endoplasmic reticulum] + phosphate [endoplasmic reticulum] + KLMA_80106_M8_COP_coated [endoplasmic reticulum]. KLMA_80106_M8_COPII_TransM_ERGL1B_sec_Sec12p_Sar1p_Sec23p_Sec24p_Bet1p_Bos1p_complex Pre budding complex forming for soluble proteins, no gene assigned.
- KLMA_80106_M8_COP_coated [endoplasmic reticulum] → KLMA 80106 M8 COP coated [cytoplasm]. KLMA_80106_M8_COPII_common_ERGLA_Sec12p_Sar1p_Sec23p_Sec24p_Erv29p COPII formation, no gene assigned.
- H2O [cytoplasm] + GTP [cytoplasm] + KLMA 80106 M8 COP coated [cytoplasm] → H+ [cytoplasm] + phosphate [cytoplasm] + GDP [cytoplasm] + KLMA 80106 M8[Golgi] [Golgi]. KLMA_80106_M8_COPII_common_ERGLA_Ypt1p_Uso1p_bug1p_Bet3p_Bet5p_Trs20p_Trs23p_Trs31p_Trs33p COPII fusion, no gene assigned.
- 7 H2O[endoplasmic reticulum] + 7 ATP [endoplasmic reticulum] + KLMA_80106_M9 [endoplasmic reticulum] → 7 H+[endoplasmic reticulum] + 7 phosphate [endoplasmic reticulum] + 7 ADP [endoplasmic reticulum] + KLMA_80106_M9_misf [endoplasmic reticulum]. KLMA 80106 M9 ERAD misfold sec Kar2p complex, no gene assigned.
- 2 H2O[endoplasmic reticulum] + KLMA_80106_M9_misf_G1 [endoplasmic reticulum] → 2 D-mannose [endoplasmic reticulum] + KLMA_80106_M9_misf_G2 [endoplasmic reticulum]. KLMA_80106_M9_ER demanosylation_s_ERAD3A_sec_Mns1p_complex, no gene assigned.
- 2 H2O[endoplasmic reticulum] + KLMA_80106_M9_misf_G2 [endoplasmic reticulum] → 2 D-mannose [endoplasmic reticulum] + KLMA_80106_M9_misf_G3 [endoplasmic reticulum]. KLMA_80106_M9_ERNG_FL_NG_Htm1p_Pdi1P complex ER demanosylation, no gene assigned.
- 70 H2O[endoplasmic reticulum] + 70 ATP [endoplasmic reticulum] + KLMA_80106_M9_misf2 [endoplasmic reticulum] → 70 H+[endoplasmic reticulum] + 70 phosphate [endoplasmic reticulum] + 70 ADP [endoplasmic reticulum] + KLMA_80106_M9_misfolding_acc [endoplasmic reticulum]. KLMA 80106 M9 cycle accumulation sec acc kar2p complex, no gene assigned.
- H2O[endoplasmic reticulum] + KLMA_80122_GPI_G2 [endoplasmic reticulum] → oleate [endoplasmic reticulum] + KLMA_80122_GPI_G3 [endoplasmic reticulum]. KLMA_80122_GPI_removal of the unsaturated acyl chain at the sn-2 position of diacylglycerol to form lyso-GPI_Per1p, no gene assigned.
- H2O[endoplasmic reticulum] + KLMA_80122_GPI_G6_OG_M1_M9_misf_G1 [endoplasmic reticulum] → D-mannose [endoplasmic reticulum] + KLMA_80122_GPI_G6_OG_M1_M9_misf_G2 [endoplasmic reticulum]. KLMA_80122_GPI_G6_OG_M1_M9_ER demanosylation_s_ERAD3A_sec_Mns1p_complex, no gene assigned.
- H2O[endoplasmic reticulum] + KLMA_80122_GPI_G6_OG_M1_M9_misf_G2 [endoplasmic reticulum] → D-mannose [endoplasmic reticulum] + KLMA_80122_GPI_G6_OG_M1_M9_misf_G3 [endoplasmic reticulum]. KLMA_80122_GPI_G6_OG_M1_M9_ERNG_FL_NG_Htm1p_Pdi1P complex ER demanosylation, no gene assigned.
- H2O[endoplasmic reticulum] + KLMA_80122_GPI_G6_OG_M1_M9_misf_G3 [endoplasmic reticulum] → 6-O-2-O-alpha-D-mannosyl-(1-2)-{alpha-D-mannosyl-2-O-((2-aminoethyl)phosphoryl)-(1-2)-alpha-D-mannosyl-(1-6)-2-O-((2-aminoethyl)phosphoryl)-alpha-D-mannosyl-(1-4)-alpha-D-glucosaminyl}-O-inositol-P-ceramide C (C26) [endoplasmic reticulum] + KLMA_80122_GPI_G6_OG_M1_M9_misf_G4 [endoplasmic reticulum]. KLMA 80122 GPI G6 OG M1 M9 GPImisfoldII, no gene assigned.
- 100 H2O[endoplasmic reticulum] + 100 ATP [endoplasmic reticulum] + KLMA_80122_GPI_G6_OG_M1_M9_misf2 [endoplasmic reticulum] → 100 H+[endoplasmic reticulum] + 100 phosphate [endoplasmic reticulum] + 100 ADP [endoplasmic reticulum] + KLMA_80122_GPI_G6_OG_M1_M9_misfolding_acc [endoplasmic reticulum]. KLMA 80122 GPI G6 OG M1 M9 cycle accumulation sec acc kar2p complex, no gene assigned.
- H2O[endoplasmic reticulum] + KLMA_80123_G3M9 [endoplasmic reticulum] → D-glucose[endoplasmic reticulum] + KLMA_80123_G2M9 [endoplasmic reticulum]. KLMA_80123_ERNG_FLI_NG_Cwh41p_complex ER Glycan trimming I, no gene assigned.
- H2O[endoplasmic reticulum] + KLMA_80123_G2M9 [endoplasmic reticulum] → D-glucose[endoplasmic reticulum] + KLMA_80123_G1M9 [endoplasmic reticulum]. KLMA_80123_ERNG_FLII_NG_Rot2p_complex ER Glycan trimming II, no gene assigned.
- H2O[endoplasmic reticulum] + KLMA_80123_G1M9 [endoplasmic reticulum] → D-glucose[endoplasmic reticulum] + KLMA_80123_M9 [endoplasmic reticulum]. KLMA_80123_ERNG_FLIII_NG_Rot2p_complex ER Glycan trimming III, no gene assigned.
- H2O[endoplasmic reticulum] + KLMA_80123_M9 [endoplasmic reticulum] → D-mannose [endoplasmic reticulum] + KLMA_80123_M8 [endoplasmic reticulum]. KLMA_80123_ERNG_FLIV_NG_Mns1p_complex ER demanosylation I, no gene assigned.
- H2O[endoplasmic reticulum] + GTP [endoplasmic reticulum] + KLMA_80123_M8 [endoplasmic reticulum] → H+[endoplasmic reticulum] + GDP [endoplasmic reticulum] + phosphate [endoplasmic reticulum] + KLMA_80123_M8_COP_coated [endoplasmic reticulum]. KLMA_80123_M8_COPII_TransM_ERGL1B_sec_Sec12p_Sar1p_Sec23p_Sec24p_Bet1p_Bos1p_complex Pre budding complex forming for soluble proteins, no gene assigned.
- KLMA_80123_M8_COP_coated [endoplasmic reticulum] → KLMA 80123 M8 COP coated [cytoplasm]. KLMA_80123_M8_COPII_common_ERGLA_Sec12p_Sar1p_Sec23p_Sec24p_Erv29p COPII formation, no gene assigned.
- H2O [cytoplasm] + GTP [cytoplasm] + KLMA 80123 M8 COP coated [cytoplasm] → H+ [cytoplasm] + phosphate [cytoplasm] + GDP [cytoplasm] + KLMA 80123 M8[Golgi] [Golgi]. KLMA_80123_M8_COPII_common_ERGLA_Ypt1p_Uso1p_bug1p_Bet3p_Bet5p_Trs20p_Trs23p_Trs31p_Trs33p COPII fusion, no gene assigned.
- 10 H2O[endoplasmic reticulum] + 10 ATP [endoplasmic reticulum] + KLMA_80123_M9 [endoplasmic reticulum] → 10 H+[endoplasmic reticulum] + 10 phosphate [endoplasmic reticulum] + 10 ADP [endoplasmic reticulum] + KLMA_80123_M9_misf [endoplasmic reticulum]. KLMA 80123 M9 ERAD misfold sec Kar2p complex, no gene assigned.
- H2O[endoplasmic reticulum] + KLMA_80123_M9_misf_G1 [endoplasmic reticulum] → D-mannose [endoplasmic reticulum] + KLMA_80123_M9_misf_G2 [endoplasmic reticulum]. KLMA_80123_M9_ER demanosylation_s_ERAD3A_sec_Mns1p_complex, no gene assigned.
- H2O[endoplasmic reticulum] + KLMA_80123_M9_misf_G2 [endoplasmic reticulum] → D-mannose [endoplasmic reticulum] + KLMA_80123_M9_misf_G3 [endoplasmic reticulum]. KLMA_80123_M9_ERNG_FL_NG_Htm1p_Pdi1P complex ER demanosylation, no gene assigned.
- 100 H2O[endoplasmic reticulum] + 100 ATP [endoplasmic reticulum] + KLMA_80123_M9_misf2 [endoplasmic reticulum] → 100 H+[endoplasmic reticulum] + 100 phosphate [endoplasmic reticulum] + 100 ADP [endoplasmic reticulum] + KLMA_80123_M9_misfolding_acc [endoplasmic reticulum]. KLMA 80123 M9 cycle accumulation sec acc kar2p complex, no gene assigned.
- 3 H2O[endoplasmic reticulum] + KLMA_80151_G3M9 [endoplasmic reticulum] → 3 D-glucose[endoplasmic reticulum] + KLMA_80151_G2M9 [endoplasmic reticulum]. KLMA_80151_ERNG_FLI_NG_Cwh41p_complex ER Glycan trimming I, no gene assigned.
- 3 H2O[endoplasmic reticulum] + KLMA_80151_G2M9 [endoplasmic reticulum] → 3 D-glucose[endoplasmic reticulum] + KLMA_80151_G1M9 [endoplasmic reticulum]. KLMA_80151_ERNG_FLII_NG_Rot2p_complex ER Glycan trimming II, no gene assigned.
- 3 H2O[endoplasmic reticulum] + KLMA_80151_G1M9 [endoplasmic reticulum] → 3 D-glucose[endoplasmic reticulum] + KLMA_80151_M9 [endoplasmic reticulum]. KLMA_80151_ERNG_FLIII_NG_Rot2p_complex ER Glycan trimming III, no gene assigned.
- 3 H2O[endoplasmic reticulum] + KLMA_80151_M9 [endoplasmic reticulum] → 3 D-mannose [endoplasmic reticulum] + KLMA_80151_M8 [endoplasmic reticulum]. KLMA_80151_ERNG_FLIV_NG_Mns1p_complex ER demanosylation I, no gene assigned.
- H2O[endoplasmic reticulum] + GTP [endoplasmic reticulum] + KLMA_80151_M8 [endoplasmic reticulum] → H+[endoplasmic reticulum] + GDP [endoplasmic reticulum] + phosphate [endoplasmic reticulum] + KLMA_80151_M8_COP_coated [endoplasmic reticulum]. KLMA_80151_M8_s_COPII_normal_ERGL1A_sec_Sec12p_Sar1p_Sec23p_Sec24p_Erv29p_Bet1p_Bos1p_complex Pre budding complex forming for soluble proteins, no gene assigned.
- KLMA_80151_M8_COP_coated [endoplasmic reticulum] → KLMA 80151 M8 COP coated [cytoplasm]. KLMA_80151_M8_COPII_common_ERGLA_Sec12p_Sar1p_Sec23p_Sec24p_Erv29p COPII formation, no gene assigned.
- H2O [cytoplasm] + GTP [cytoplasm] + KLMA 80151 M8 COP coated [cytoplasm] → H+ [cytoplasm] + phosphate [cytoplasm] + GDP [cytoplasm] + KLMA 80151 M8[Golgi] [Golgi]. KLMA_80151_M8_COPII_common_ERGLA_Ypt1p_Uso1p_bug1p_Bet3p_Bet5p_Trs20p_Trs23p_Trs31p_Trs33p COPII fusion, no gene assigned.
- 14 H2O[endoplasmic reticulum] + 14 ATP [endoplasmic reticulum] + KLMA_80151_M9 [endoplasmic reticulum] → 14 H+[endoplasmic reticulum] + 14 phosphate [endoplasmic reticulum] + 14 ADP [endoplasmic reticulum] + KLMA_80151_M9_misf [endoplasmic reticulum]. KLMA 80151 M9 ERAD misfold sec Kar2p complex, no gene assigned.
- 6-O-2-O-((2-aminoethyl)phosphoryl)-alpha-D-mannosyl-(1-2)-{alpha-D-mannosyl-2-O-((2-aminoethyl)phosphoryl)-(1-2)-alpha-D-mannosyl-(1-6)-2-O-((2-aminoethyl)phosphoryl)-alpha-D-mannosyl-(1-4)-alpha-D-glucosaminyl}-O-acyl-1-phosphatidyl-1D-myo-inositol [endoplasmic reticulum] + KLMA_70218 [endoplasmic reticulum] → H2O[endoplasmic reticulum] + KLMA_70218_GPI_G1 [endoplasmic reticulum]. KLMA_70218_GPI_the luminal part of the protein is attached to a GPI anchor via a phosphoethanolaminethe luminal part of the protein is attached to a GPI anchor via a phosphoethanolamine_GPIR_complex, no gene assigned.
- KLMA_70218_GPI_G1 [endoplasmic reticulum] → palmitate [endoplasmic reticulum membrane] + KLMA_70218_GPI_G2 [endoplasmic reticulum]. KLMA_70218_GPI_removes the acyl chain from the inositol_Bst1p, no gene assigned.
- 3 H2O[endoplasmic reticulum] + KLMA_80151_M9_misf_G1 [endoplasmic reticulum] → 3 D-mannose [endoplasmic reticulum] + KLMA_80151_M9_misf_G2 [endoplasmic reticulum]. KLMA_80151_M9_ER demanosylation_s_ERAD3A_sec_Mns1p_complex, no gene assigned.
- 3 H2O[endoplasmic reticulum] + KLMA_80151_M9_misf_G2 [endoplasmic reticulum] → 3 D-mannose [endoplasmic reticulum] + KLMA_80151_M9_misf_G3 [endoplasmic reticulum]. KLMA_80151_M9_ERNG_FL_NG_Htm1p_Pdi1P complex ER demanosylation, no gene assigned.
- 140 H2O[endoplasmic reticulum] + 140 ATP [endoplasmic reticulum] + KLMA_80151_M9_misf2 [endoplasmic reticulum] → 140 H+[endoplasmic reticulum] + 140 phosphate [endoplasmic reticulum] + 140 ADP [endoplasmic reticulum] + KLMA_80151_M9_misfolding_acc [endoplasmic reticulum]. KLMA 80151 M9 cycle accumulation sec acc kar2p complex, no gene assigned.
- 14 H2O[endoplasmic reticulum] + 14 ATP [endoplasmic reticulum] + KLMA_80174 [endoplasmic reticulum] → 14 H+[endoplasmic reticulum] + 14 phosphate [endoplasmic reticulum] + 14 ADP [endoplasmic reticulum] + KLMA_80174_misf [endoplasmic reticulum]. KLMA 80174 ERAD misfold sec Kar2p complex, no gene assigned.
- 140 H2O[endoplasmic reticulum] + 140 ATP [endoplasmic reticulum] + KLMA_80174_misf2 [endoplasmic reticulum] → 140 H+[endoplasmic reticulum] + 140 phosphate [endoplasmic reticulum] + 140 ADP [endoplasmic reticulum] + KLMA_80174_misfolding_acc [endoplasmic reticulum]. KLMA 80174 cycle accumulation sec acc kar2p complex, no gene assigned.
- H2O[endoplasmic reticulum] + GTP [endoplasmic reticulum] + KLMA_80174 [endoplasmic reticulum] → H+[endoplasmic reticulum] + GDP [endoplasmic reticulum] + phosphate [endoplasmic reticulum] + KLMA_80174_COP_coated [endoplasmic reticulum]. KLMA_80174_COPII_TransM_ERGL1B_sec_Sec12p_Sar1p_Sec23p_Sec24p_Bet1p_Bos1p_complex Pre budding complex forming for soluble proteins, no gene assigned.
- KLMA_80174_COP_coated [endoplasmic reticulum] → KLMA 80174 COP coated [cytoplasm]. KLMA_80174_COPII_common_ERGLA_Sec12p_Sar1p_Sec23p_Sec24p_Erv29p COPII formation, no gene assigned.
- H2O [cytoplasm] + GTP [cytoplasm] + KLMA 80174 COP coated [cytoplasm] → H+ [cytoplasm] + phosphate [cytoplasm] + GDP [cytoplasm] + KLMA_80174[Golgi] [Golgi]. KLMA_80174_COPII_common_ERGLA_Ypt1p_Uso1p_bug1p_Bet3p_Bet5p_Trs20p_Trs23p_Trs31p_Trs33p COPII fusion, no gene assigned.
- 13 H2O[endoplasmic reticulum] + 13 ATP [endoplasmic reticulum] + KLMA_80179 [endoplasmic reticulum] → 13 H+[endoplasmic reticulum] + 13 phosphate [endoplasmic reticulum] + 13 ADP [endoplasmic reticulum] + KLMA_80179_misf [endoplasmic reticulum]. KLMA 80179 ERAD misfold sec Kar2p complex, no gene assigned.
- 130 H2O[endoplasmic reticulum] + 130 ATP [endoplasmic reticulum] + KLMA_80179_misf2 [endoplasmic reticulum] → 130 H+[endoplasmic reticulum] + 130 phosphate [endoplasmic reticulum] + 130 ADP [endoplasmic reticulum] + KLMA_80179_misfolding_acc [endoplasmic reticulum]. KLMA 80179 cycle accumulation sec acc kar2p complex, no gene assigned.
- H2O[endoplasmic reticulum] + GTP [endoplasmic reticulum] + KLMA_80179 [endoplasmic reticulum] → H+[endoplasmic reticulum] + GDP [endoplasmic reticulum] + phosphate [endoplasmic reticulum] + KLMA_80179_COP_coated [endoplasmic reticulum]. KLMA_80179_COPII_TransM_ERGL1B_sec_Sec12p_Sar1p_Sec23p_Sec24p_Bet1p_Bos1p_complex Pre budding complex forming for soluble proteins, no gene assigned.
- KLMA_80179_COP_coated [endoplasmic reticulum] → KLMA 80179 COP coated [cytoplasm]. KLMA_80179_COPII_common_ERGLA_Sec12p_Sar1p_Sec23p_Sec24p_Erv29p COPII formation, no gene assigned.
- H2O [cytoplasm] + GTP [cytoplasm] + KLMA 80179 COP coated [cytoplasm] → H+ [cytoplasm] + phosphate [cytoplasm] + GDP [cytoplasm] + KLMA_80179[Golgi] [Golgi]. KLMA_80179_COPII_common_ERGLA_Ypt1p_Uso1p_bug1p_Bet3p_Bet5p_Trs20p_Trs23p_Trs31p_Trs33p COPII fusion, no gene assigned.
- 8 H2O[endoplasmic reticulum] + 8 ATP [endoplasmic reticulum] + KLMA_80185 [endoplasmic reticulum] → 8 H+[endoplasmic reticulum] + 8 phosphate [endoplasmic reticulum] + 8 ADP [endoplasmic reticulum] + KLMA_80185_misf [endoplasmic reticulum]. KLMA 80185 ERAD misfold sec Kar2p complex, no gene assigned.
- 80 H2O[endoplasmic reticulum] + 80 ATP [endoplasmic reticulum] + KLMA_80185_misf2 [endoplasmic reticulum] → 80 H+[endoplasmic reticulum] + 80 phosphate [endoplasmic reticulum] + 80 ADP [endoplasmic reticulum] + KLMA_80185_misfolding_acc [endoplasmic reticulum]. KLMA 80185 cycle accumulation sec acc kar2p complex, no gene assigned.
- H2O[endoplasmic reticulum] + GTP [endoplasmic reticulum] + KLMA_80185 [endoplasmic reticulum] → H+[endoplasmic reticulum] + GDP [endoplasmic reticulum] + phosphate [endoplasmic reticulum] + KLMA_80185_COP_coated [endoplasmic reticulum]. KLMA_80185_s_COPII_normal_ERGL1A_sec_Sec12p_Sar1p_Sec23p_Sec24p_Erv29p_Bet1p_Bos1p_complex Pre budding complex forming for soluble proteins, no gene assigned.
- KLMA_80185_COP_coated [endoplasmic reticulum] → KLMA 80185 COP coated [cytoplasm]. KLMA_80185_COPII_common_ERGLA_Sec12p_Sar1p_Sec23p_Sec24p_Erv29p COPII formation, no gene assigned.
- H2O [cytoplasm] + GTP [cytoplasm] + KLMA 80185 COP coated [cytoplasm] → H+ [cytoplasm] + phosphate [cytoplasm] + GDP [cytoplasm] + KLMA_80185[Golgi] [Golgi]. KLMA_80185_COPII_common_ERGLA_Ypt1p_Uso1p_bug1p_Bet3p_Bet5p_Trs20p_Trs23p_Trs31p_Trs33p COPII fusion, no gene assigned.
- 9 H2O[endoplasmic reticulum] + KLMA_80197_G3M9 [endoplasmic reticulum] → 9 D-glucose[endoplasmic reticulum] + KLMA_80197_G2M9 [endoplasmic reticulum]. KLMA_80197_ERNG_FLI_NG_Cwh41p_complex ER Glycan trimming I, no gene assigned.
- 9 H2O[endoplasmic reticulum] + KLMA_80197_G2M9 [endoplasmic reticulum] → 9 D-glucose[endoplasmic reticulum] + KLMA_80197_G1M9 [endoplasmic reticulum]. KLMA_80197_ERNG_FLII_NG_Rot2p_complex ER Glycan trimming II, no gene assigned.
- 9 H2O[endoplasmic reticulum] + KLMA_80197_G1M9 [endoplasmic reticulum] → 9 D-glucose[endoplasmic reticulum] + KLMA_80197_M9 [endoplasmic reticulum]. KLMA_80197_ERNG_FLIII_NG_Rot2p_complex ER Glycan trimming III, no gene assigned.
- 9 H2O[endoplasmic reticulum] + KLMA_80197_M9 [endoplasmic reticulum] → 9 D-mannose [endoplasmic reticulum] + KLMA_80197_M8 [endoplasmic reticulum]. KLMA_80197_ERNG_FLIV_NG_Mns1p_complex ER demanosylation I, no gene assigned.
- H2O[endoplasmic reticulum] + GTP [endoplasmic reticulum] + KLMA_80197_M8 [endoplasmic reticulum] → H+[endoplasmic reticulum] + GDP [endoplasmic reticulum] + phosphate [endoplasmic reticulum] + KLMA_80197_M8_COP_coated [endoplasmic reticulum]. KLMA_80197_M8_COPII_TransM_ERGL1B_sec_Sec12p_Sar1p_Sec23p_Sec24p_Bet1p_Bos1p_complex Pre budding complex forming for soluble proteins, no gene assigned.
- KLMA_80197_M8_COP_coated [endoplasmic reticulum] → KLMA 80197 M8 COP coated [cytoplasm]. KLMA_80197_M8_COPII_common_ERGLA_Sec12p_Sar1p_Sec23p_Sec24p_Erv29p COPII formation, no gene assigned.
- H2O [cytoplasm] + GTP [cytoplasm] + KLMA 80197 M8 COP coated [cytoplasm] → H+ [cytoplasm] + phosphate [cytoplasm] + GDP [cytoplasm] + KLMA 80197 M8[Golgi] [Golgi]. KLMA_80197_M8_COPII_common_ERGLA_Ypt1p_Uso1p_bug1p_Bet3p_Bet5p_Trs20p_Trs23p_Trs31p_Trs33p COPII fusion, no gene assigned.
- 44 H2O[endoplasmic reticulum] + 44 ATP [endoplasmic reticulum] + KLMA_80197_M9 [endoplasmic reticulum] → 44 H+[endoplasmic reticulum] + 44 phosphate [endoplasmic reticulum] + 44 ADP [endoplasmic reticulum] + KLMA_80197_M9_misf [endoplasmic reticulum]. KLMA 80197 M9 ERAD misfold sec Kar2p complex, no gene assigned.
- 9 H2O[endoplasmic reticulum] + KLMA_80197_M9_misf_G1 [endoplasmic reticulum] → 9 D-mannose [endoplasmic reticulum] + KLMA_80197_M9_misf_G2 [endoplasmic reticulum]. KLMA_80197_M9_ER demanosylation_s_ERAD3A_sec_Mns1p_complex, no gene assigned.
- 9 H2O[endoplasmic reticulum] + KLMA_80197_M9_misf_G2 [endoplasmic reticulum] → 9 D-mannose [endoplasmic reticulum] + KLMA_80197_M9_misf_G3 [endoplasmic reticulum]. KLMA_80197_M9_ERNG_FL_NG_Htm1p_Pdi1P complex ER demanosylation, no gene assigned.
- 440 H2O[endoplasmic reticulum] + 440 ATP [endoplasmic reticulum] + KLMA_80197_M9_misf2 [endoplasmic reticulum] → 440 H+[endoplasmic reticulum] + 440 phosphate [endoplasmic reticulum] + 440 ADP [endoplasmic reticulum] + KLMA_80197_M9_misfolding_acc [endoplasmic reticulum]. KLMA 80197 M9 cycle accumulation sec acc kar2p complex, no gene assigned.
- 9 H2O[endoplasmic reticulum] + 9 ATP [endoplasmic reticulum] + KLMA_80204 [endoplasmic reticulum] → 9 H+[endoplasmic reticulum] + 9 phosphate [endoplasmic reticulum] + 9 ADP [endoplasmic reticulum] + KLMA_80204_misf [endoplasmic reticulum]. KLMA 80204 ERAD misfold sec Kar2p complex, no gene assigned.
- 90 H2O[endoplasmic reticulum] + 90 ATP [endoplasmic reticulum] + KLMA_80204_misf2 [endoplasmic reticulum] → 90 H+[endoplasmic reticulum] + 90 phosphate [endoplasmic reticulum] + 90 ADP [endoplasmic reticulum] + KLMA_80204_misfolding_acc [endoplasmic reticulum]. KLMA 80204 cycle accumulation sec acc kar2p complex, no gene assigned.